KBase model GCF_001543175.1: Fructose and mannose metabolism
Organism: Aerococcus urinae
3 reactions and 5 genes.
The model file names no subsystems; reactions are grouped by the subsystem or pathway that their identifiers have in BiGG, VMH, KEGG or MetaCyc, so a group may be only a fragment of its pathway.

1. ATP:D-fructose-1-phosphate 6-phosphotransferase (rxn01492_c0), EC 2.7.1.56
   ATP + D-fructose-1-phosphate ⇌ ADP + H+ + D-fructose-1,6-bisphosphate  (cytosol)
   Genes: pfkB [AWM73_RS03465] and AWM73_RS08335
   KEGG R02071

2. D-sorbitol-6-phosphate:NAD 2-oxidoreductase (rxn03886_c0), EC 1.1.1.140
   NAD + Sorbitol 6-phosphate ⇌ NADH + H+ + D-fructose-6-phosphate  (cytosol)
   Genes: AWM73_RS07895
   KEGG R07133

3. D-Fructose 1-phosphate D-glyceraldehyde-3-phosphate-lyase (rxn01870_c0), EC 4.1.2.13
   D-fructose-1-phosphate ⇌ Glycerone-phosphate + D-Glyceraldehyde  (cytosol)
   Genes: AWM73_RS07970 and AWM73_RS00665
   KEGG R02568